Cardiolipin Biosynthesis CL(i-12:0/i-16:0/18:2(9Z,11Z)/18:2(9Z,11Z)) (SMP0052355, PW053263)

Organism: Homo sapiens
Category: Disease

Summary
Cardiolipin (CL) is an important component of the inner mitochondrial membrane where it constitutes about 20% of the total lipid composition. It is essential for the optimal function of numerous enzymes that are involved in mitochondrial energy metabolism. (Wikipedia) Cardiolipin biosynthesis occurs mainly in the mitochondria, but there also exists an alternative synthesis route for CDP-diacylglycerol that takes place in the endoplasmic reticulum. This second route may supplement this pathway. All membrane-localized enzymes are coloured dark green in the image. First, dihydroxyacetone phosphate (or glycerone phosphate) from glycolysis is used by the cytosolic enzyme glycerol-3-phosphate dehydrogenase [NAD(+)] to synthesize sn-glycerol 3-phosphate. Second, the mitochondrial outer membrane enzyme glycerol-3-phosphate acyltransferase esterifies an acyl-group to the sn-1 position of sn-glycerol 3-phosphate to form 1-acyl-sn-glycerol 3-phosphate (lysophosphatidic acid or LPA). Third, the enzyme 1-acyl-sn-glycerol-3-phosphate acyltransferase converts LPA into phosphatidic acid (PA or 1,2-diacyl-sn-glycerol 3-phosphate) by esterifying an acyl-group to the sn-2 position of the glycerol backbone. PA is then transferred to the inner mitochondrial membrane to continue cardiolipin synthesis. Fourth, magnesium-dependent phosphatidate cytidylyltransferase catalyzes the conversion of PA into CDP-diacylglycerol. Fifth, CDP-diacylglycerol--glycerol-3-phosphate 3-phosphatidyltransferase synthesizes phosphatidylglycerophosphate (PGP). Sixth, phosphatidylglycerophosphatase and protein-tyrosine phosphatase dephosphorylates PGP to form phosphatidylglycerol (PG). Last, cardiolipin synthase catalyzes the synthesis of cardiolipin by transferring a phosphatidyl group from a second CDP-diacylglycerol to PG. It requires a divalent metal cation cofactor. Newly synthesized cardiolipins undergo remodeling, a process carried out by the enzyme tafazzin. A mutated tafazzin gene disrupts this post-synthetic remodeling and causes Barth syndrome (BTHS), an X-linked human disease (PMID: 16973164). BTHS patients seem to lack acyl specificity and consequently, many potential cardiolipin species can exist (PMID: 16226238).

Reactions
1. NADH + Dihydroxyacetone phosphate + Hydrogen Ion => NAD + Glycerol 3-phosphate; catalysed by Glycerol-3-phosphate dehydrogenase [NAD(+)], cytoplasmic (GPD1)
2. Isododecanoyl-CoA + Glycerol 3-phosphate => Coenzyme A + LPA(i-12:0/0:0); catalysed by Glycerol-3-phosphate acyltransferase 1, mitochondrial (GPAM)
3. LPA(i-12:0/0:0) + Isohexadecanoyl-CoA => Coenzyme A + PA(i-12:0/i-16:0); catalysed by 1-acyl-sn-glycerol-3-phosphate acyltransferase epsilon (AGPAT5)
4. Cytidine triphosphate + PA(i-12:0/i-16:0) => CDP-DG(i-12:0/i-16:0) + Pyrophosphate; catalysed by Phosphatidate cytidylyltransferase 2 (CDS2); EC 2.7.7.41
5. CDP-DG(i-12:0/i-16:0) + Glycerol 3-phosphate => Cytidine monophosphate + PGP(i-12:0/i-16:0); catalysed by CDP-diacylglycerol--glycerol-3-phosphate 3-phosphatidyltransferase, mitochondrial (PGS1); EC 2.7.8.5
6. Water + PGP(i-12:0/i-16:0) => PG(i-12:0/i-16:0) + Phosphate; catalysed by Phosphatidylglycerophosphatase and protein-tyrosine phosphatase 1 (PTPMT1)
7. CDP-DG(18:2(9Z,11Z)/18:2(9Z,11Z)) + PG(i-12:0/i-16:0) => Cytidine monophosphate + CL(i-12:0/i-16:0/18:2(9Z,11Z)/18:2(9Z,11Z)); catalysed by Cardiolipin synthase (CRLS1)

Linked pathways
Glycolysis via Dihydroxyacetone phosphate

Proteins
Phosphatidate cytidylyltransferase 2 (CDS2, O95674); Cardiolipin synthase (CRLS1, Q9UJA2); CDP-diacylglycerol--glycerol-3-phosphate 3-phosphatidyltransferase, mitochondrial (PGS1, Q32NB8); Glycerol-3-phosphate acyltransferase 1, mitochondrial (GPAM, Q9HCL2); Glycerol-3-phosphate dehydrogenase [NAD(+)], cytoplasmic (GPD1, P21695); Phosphatidylglycerophosphatase and protein-tyrosine phosphatase 1 (PTPMT1, Q8WUK0); 1-acyl-sn-glycerol-3-phosphate acyltransferase epsilon (AGPAT5, Q9NUQ2)

Metabolites
CDP-DG(18:2(9Z,11Z)/18:2(9Z,11Z)); CDP-DG(i-12:0/i-16:0); CL(i-12:0/i-16:0/18:2(9Z,11Z)/18:2(9Z,11Z)); Coenzyme A; Cytidine monophosphate; Cytidine triphosphate; Dihydroxyacetone phosphate; Glycerol 3-phosphate; Hydrogen Ion; Isododecanoyl-CoA; Isohexadecanoyl-CoA; LPA(i-12:0/0:0); NAD; NADH; PA(i-12:0/i-16:0); PG(i-12:0/i-16:0); PGP(i-12:0/i-16:0); Phosphate; Pyrophosphate; Water

References
PMID 16678169, PMID 21173190, PMID 22409430, PMID 18238778, PMID 16460752, PMID 24549054, PMID 7772607, PMID 14702039, PMID 17974005